2015_02_16_model (marichards/methanococcus): Folate biosynthesis
Organism: an organism or community that the file does not name
5 reactions and 2 genes.
The model file names no subsystems; reactions are grouped by the subsystem or pathway that their identifiers have in BiGG, VMH, KEGG or MetaCyc, so a group may be only a fragment of its pathway.

1. GTP 7,8-8,9-dihydrolase (rxn00302_c0), EC 3.5.4.16
   H2O + GTP -> Formamidopyrimidine_nucleoside_triphosphate  (cytosol)
   Genes: mmp0034

2. Formamidopyrimidine nucleoside triphosphate 7,8-8,9-dihydrolase (rxn03419_c0), EC 3.5.4.16
   H2O + Formamidopyrimidine_nucleoside_triphosphate <-> H + 2_5-Diaminopyrimidine_nucleoside_triphosphate + Formate  (cytosol)
   Genes: mmp0034

3. GTP 7,8-8,9-dihydrolase (rxn03421_c0), EC 3.5.4.16, 6.-.-.-
   2_5-Diaminopyrimidine_nucleoside_triphosphate <-> 2_5-Diamino-6-5'-triphosphoryl-3'_4'-trihydroxy-2'-oxopentyl-_amino-4-oxopyrimidine  (cytosol)
   Genes: mmp0034

4. 2-Amino-4-hydroxy-6-(erythro-1,2,3-trihydroxypropyl) (rxn03174_c0), EC 3.5.4.16
   2_5-Diamino-6-5'-triphosphoryl-3'_4'-trihydroxy-2'-oxopentyl-_amino-4-oxopyrimidine -> H2O + 7_8-Dihydroneopterin_3'-triphosphate  (cytosol)
   Genes: mmp0034

5. chorismate:L-glutamine aminotransferase (rxn01257_c0), EC 2.6.1.85
   L-Glutamine + Chorismate <-> L-Glutamate + ADC  (cytosol)
   Genes: mmp1005